One subsystem of filtered-Reactions.tbl (DriesClose/Validation-PaRMMoSaHN), a genome-scale metabolic model of an organism or community that the file does not name: 4 reactions and 1 gene.

1. CDP-choline:1,2-diacyl-sn-glycerol cholinephosphotransferase, EC 2.7.8.2, 2.7.8.16
   CDPcholine + 1,2-Diacyl-sn-glycerol => H+ + CMP + Lecithin  (cytosol)
   Genes: KDHFCO_10255

2. CDP-choline:1-alkyl-2-acetylglycerol cholinephosphotransferase, EC 2.7.8.2, 2.7.8.16
   CDPcholine + 1-Alkyl-2-acetyl-sn-glycerol <=> H+ + CMP + 2-Acetyl-1-alkyl-sn-glycero-3-phosphocholine  (cytosol)
   Genes: KDHFCO_10255

3. CMP-N-trimethyl-2-aminoethylphosphonate:1,2-diacylglycerol cholinephosphotransferase, EC 2.7.8.2, 2.7.8.16
   1,2-Diacyl-sn-glycerol + CMP-2-trimethylaminoethylphosphonate <=> H+ + CMP + Diacylglyceryl-2-trimethylaminoethylphosphonate  (cytosol)
   Genes: KDHFCO_10255

4. rxn07266, EC 2.7.8.2, 2.7.8.16
   CDPcholine + 1-Alkyl-2-acylglycerol <=> H+ + CMP + 1-Radyl-2-acyl-sn-glycero-3-phosphocholine  (cytosol)
   Genes: KDHFCO_10255

Subsystem: palmitoyl ethanolamide biosynthesis